StreptococcusEquinus.mdl (vicru93/Community-scale-metabolic-modelling-in-AD): Transport, extracellular
Organism: an organism or community that the file does not name
13 reactions and 8 genes.
The model file names no subsystems; reactions are grouped by the subsystem or pathway that their identifiers have in BiGG, VMH, KEGG or MetaCyc, so a group may be only a fragment of its pathway.

reaction | equation | compartment | EC | gene rule | PMID
rxn05595_c0: potassium irreversible transport via proton symporter | H+ [extracellular space] + K+ [extracellular space] ⇌ H+ [cytosol] + K+ [cytosol] | several | 2.A.37.-.- | (REF_streptococcus_equinus_RAST.CDS.1165 and REF_streptococcus_equinus_RAST.CDS.1165_mRNA) or (REF_streptococcus_equinus_RAST.CDS.1166 and REF_streptococcus_equinus_RAST.CDS.1166_mRNA) | -
rxn05211_c0: Transport of citrate, extracellular | H+ [extracellular space] + Citrate [extracellular space] ⇌ H+ [cytosol] + Citrate [cytosol] | several | 2.A.1.6.- | REF_streptococcus_equinus_RAST.CDS.970_mRNA and REF_streptococcus_equinus_RAST.CDS.970 | -
rxn05201_c0: Hypoxanthine ion-coupled transport | H+ [extracellular space] + HYXN [extracellular space] ⇌ H+ [cytosol] + HYXN [cytosol] | several | - | REF_streptococcus_equinus_RAST.CDS.132_mRNA and REF_streptococcus_equinus_RAST.CDS.132 | -
rxn05605_c0: Maltose permease MAL31 | H+ [extracellular space] + L-Malate [extracellular space] ⇌ H+ [cytosol] + L-Malate [cytosol] | several | 2.A.56.-.- | REF_streptococcus_equinus_RAST.CDS.970_mRNA and REF_streptococcus_equinus_RAST.CDS.970 | -
rxn05468_c0: O2 transport via diffusion | O2 [extracellular space] → O2 [cytosol] | several | - | - | -
rxn05467_c0: CO2 transporter via diffusion | CO2 [extracellular space] ⇌ CO2 [cytosol] | several | - | - | -
rxn08428_c0: ethanol transport via diffusion (extracellular to periplasm) | Ethanol [cytosol] ⇌ Ethanol [extracellular space] | several | - | - | -
rxn08689_c0: h2s transport (periplasm) | H2S [cytosol] ⇌ H2S [extracellular space] | several | - | - | -
rxn09260_c0: sulfite transport via diffusion (extracellular to periplasm) | Sulfite [cytosol] ⇌ Sulfite [extracellular space] | several | - | - | -
rxn05625_c0: nitrite transport in via proton symport, reversible | H+ [extracellular space] + Nitrite [extracellular space] → Nitrite [cytosol] + H+ [cytosol] | several | - | - | -
rxn05514_c0: calcium transport in/out via proton antiporter | Ca2+ [extracellular space] + H+ [cytosol] → Ca2+ [cytosol] + H+ [extracellular space] | several | 2.A.19.-.- | - | -
rxn09657_c0: Thiamine transporter | H+ [extracellular space] + Thiamin [extracellular space] → H+ [cytosol] + Thiamin [cytosol] | several | - | - | -
rxn13360_c0: NADP transporter | NADP [extracellular space] → NADP [cytosol] | several | - | - | -